AGORA2 Enterococcus faecium E0120: Propanoate metabolism
Organism: Enterococcus faecium E0120
4 reactions and 4 genes.

- Acetoacetate + ATP + CoA => Acetoacetyl-CoA + AMP + Diphosphate in the cytosol. Acetoacetyl Coenzyme A:Acetate Coa-Transferase (EC 6.2.1.16), encoded by unknown gene and OGA_RS08640.
- 2-Oxobutanoate + CoA => Formate + Propanoyl-CoA in the cytosol. 2-Oxobutanoate formate lyase (EC 2.3.1.54), encoded by OGA_RS07030.
- phosphate + Propanoyl-CoA => CoA + Propanoyl phosphate in the cytosol. Phosphate acetyltransferase (EC 2.3.1.8), encoded by OGA_RS11935.
- ADP + Propanoyl phosphate <=> ATP + Propionate in the cytosol. Propionate kinase (EC 2.7.2.1), encoded by OGA_RS15320.